Amino sugar and nucleotide sugar metabolism - Shewanella sp. LZH-2
KEGG pathway shel00520
Organism: Shewanella sp. LZH-2 (Prokaryotes > Bacteria > other Gammaproteobacteria > Shewanella)
Derived from the reference map by orthology, which does not show that the pathway is active here.
Only part of this genome's gene assignments is listed here.
Class: Metabolism > Glycan biosynthesis and metabolism

[UDP-MurNAc biosynthesis, Fru-6P => UDP-MurNAc (module M00995, complete in this genome)]
(1) D-Fructose 6-phosphate => D-Glucosamine 6-phosphate. L-Glutamine + D-Fructose 6-phosphate <=> L-Glutamate + D-Glucosamine 6-phosphate (R00768, EC 2.6.1.16). Catalysed by glutamine---fructose-6-phosphate transaminase (isomerizing): JM642_05425.
(2) D-Glucosamine 6-phosphate <=> alpha-D-Glucosamine 1-phosphate. alpha-D-Glucosamine 1-phosphate <=> D-Glucosamine 6-phosphate (R02060, EC 5.4.2.10). Catalysed by phosphoglucosamine mutase: glmM (JM642_15205).
(3) alpha-D-Glucosamine 1-phosphate => N-Acetyl-alpha-D-glucosamine 1-phosphate. Acetyl-CoA + alpha-D-Glucosamine 1-phosphate <=> CoA + N-Acetyl-alpha-D-glucosamine 1-phosphate (R05332, EC 2.3.1.157). Catalysed by bifunctional UDP-N-acetylglucosamine pyrophosphorylase / glucosamine-1-phosphate N-acetyltransferase: glmU (JM642_20175).
(4) N-Acetyl-alpha-D-glucosamine 1-phosphate => UDP-N-acetyl-alpha-D-glucosamine. UTP + N-Acetyl-alpha-D-glucosamine 1-phosphate <=> Diphosphate + UDP-N-acetyl-alpha-D-glucosamine (R00416, EC 2.7.7.23). Catalysed by bifunctional UDP-N-acetylglucosamine pyrophosphorylase / glucosamine-1-phosphate N-acetyltransferase: glmU.
(5) UDP-N-acetyl-alpha-D-glucosamine => UDP-N-acetyl-3-(1-carboxyvinyl)-D-glucosamine. Phosphoenolpyruvate + UDP-N-acetyl-alpha-D-glucosamine <=> UDP-N-acetyl-3-(1-carboxyvinyl)-D-glucosamine + Orthophosphate (R00660, EC 2.5.1.7). Catalysed by UDP-N-acetylglucosamine 1-carboxyvinyltransferase: murA (JM642_03715).
(6) UDP-N-acetyl-3-(1-carboxyvinyl)-D-glucosamine => UDP-N-acetylmuramate. UDP-N-acetylmuramate + NAD+ <=> UDP-N-acetyl-3-(1-carboxyvinyl)-D-glucosamine + NADH + H+ (R03191, EC 1.3.1.98). Catalysed by UDP-N-acetylmuramate dehydrogenase: murB (JM642_00900). Alternatively: UDP-N-acetylmuramate + NADP+ <=> UDP-N-acetyl-3-(1-carboxyvinyl)-D-glucosamine + NADPH + H+ (R03192, EC 1.3.1.98). Catalysed by UDP-N-acetylmuramate dehydrogenase: murB.

[Further reactions]
* D-Glucose 1-phosphate <=> UDP-glucose. UTP + D-Glucose 1-phosphate <=> Diphosphate + UDP-glucose (R00289, EC 2.7.7.9). Catalysed by UTP--glucose-1-phosphate uridylyltransferase: galU (JM642_13225).
* alpha-D-Galactose => alpha-D-Galactose 1-phosphate. ATP + alpha-D-Galactose <=> ADP + alpha-D-Galactose 1-phosphate (R01092, EC 2.7.1.6). Catalysed by galactokinase: galK (JM642_17475).
* UDP-glucose <=> UDP-alpha-D-galactose (R00291, EC 5.1.3.2). Catalysed by UDP-glucose 4-epimerase: galE (JM642_13230).
* N-Acetyl-D-glucosamine 6-phosphate => D-Glucosamine 6-phosphate. N-Acetyl-D-glucosamine 6-phosphate + H2O <=> D-Glucosamine 6-phosphate + Acetate (R02059, EC 3.5.1.25). Catalysed by N-acetylglucosamine-6-phosphate deacetylase: nagA (JM642_05430).
* N-Acetyl-D-glucosamine => N-Acetyl-D-glucosamine 6-phosphate. Protein N(pi)-phospho-L-histidine + N-Acetyl-D-glucosamine <=> Protein histidine + N-Acetyl-D-glucosamine 6-phosphate (R05199, EC 2.7.1.193). Catalysed by sugar PTS system EIIA component: crr (JM642_09175).
* Chitobiose => N-Acetyl-D-glucosamine. Chitobiose + H2O <=> 2 N-Acetyl-D-glucosamine (R00022, EC 3.2.1.52). Catalysed by beta-N-acetylhexosaminidase: nagZ (JM642_09370).
* N-Acetylmuramate => N-Acetylmuramic acid 6-phosphate. N-Acetylmuramate + Protein N(pi)-phospho-L-histidine <=> N-Acetylmuramic acid 6-phosphate + Protein histidine (R08559, EC 2.7.1.192). Catalysed by sugar PTS system EIIA component: crr.
* alpha-D-Glucose 6-phosphate <=> beta-D-Fructose 6-phosphate (R02740, EC 5.3.1.9). Catalysed by glucose-6-phosphate isomerase: pgi (JM642_05255).
* alpha-D-Glucose 6-phosphate <=> D-Fructose 6-phosphate (R13199, EC 5.3.1.9). Catalysed by glucose-6-phosphate isomerase: pgi.
* D-Glucose 1-phosphate <=> ADP-glucose. ATP + D-Glucose 1-phosphate <=> Diphosphate + ADP-glucose (R00948, EC 2.7.7.27). Catalysed by glucose-1-phosphate adenylyltransferase: glgC (JM642_13915).
* D-Glucose 1-phosphate => dTDP-glucose. dTTP + D-Glucose 1-phosphate <=> Diphosphate + dTDP-glucose (R02328, EC 2.7.7.24). Catalysed by glucose-1-phosphate thymidylyltransferase: rfbA (JM642_06810), rfbA (JM642_06895).
* D-Glucose => alpha-D-Glucose 6-phosphate. Protein N(pi)-phospho-L-histidine + D-Glucose <=> Protein histidine + alpha-D-Glucose 6-phosphate (R02738, EC 2.7.1.199). Catalysed by sugar PTS system EIIA component: crr; glucose PTS system EIICB or EIICBA component: JM642_13420.

[Modules complete in this genome]
* UDP-GlcNAc biosynthesis, prokaryotes, Fru-6P => UDP-GlcNAc (M00909)
* UDP-MurNAc biosynthesis, Fru-6P => UDP-MurNAc (M00995)
